bin25.fa_assembly.RAST.mdl (vicru93/Community-scale-metabolic-modelling-in-AD): Galactose metabolism
Organism: an organism or community that the file does not name
8 reactions and 12 genes.
The model file names no subsystems; reactions are grouped by the subsystem or pathway that their identifiers have in BiGG, VMH, KEGG or MetaCyc, so a group may be only a fragment of its pathway.

- UTP + D-Tagatose 6-phosphate → UDP + H+ + D-Tagatose 1,6-biphosphate in the cytosol. UTP:D-Tagatose 6-phosphate 1-phosphotransferase (EC 2.7.1.11), encoded by bin25.fa_assembly.RAST.CDS.1553_mRNA and bin25.fa_assembly.RAST.CDS.74_mRNA and bin25.fa_assembly.RAST.CDS.1553 and bin25.fa_assembly.RAST.CDS.74.
- ATP + D-Tagatose 6-phosphate ⇌ ADP + H+ + D-Tagatose 1,6-biphosphate in the cytosol. ATP:D-tagatose-6-phosphate 1-phosphotransferase (EC 2.7.1.56, 2.7.1.11, 2.7.1.144), encoded by bin25.fa_assembly.RAST.CDS.1553_mRNA and bin25.fa_assembly.RAST.CDS.74_mRNA and bin25.fa_assembly.RAST.CDS.1553 and bin25.fa_assembly.RAST.CDS.74.
- ITP + D-Tagatose 6-phosphate ⇌ H+ + IDP + D-Tagatose 1,6-biphosphate in the cytosol. ITP:D-Tagatose 6-phosphate 1-phosphotransferase (EC 2.7.1.11), encoded by bin25.fa_assembly.RAST.CDS.1553_mRNA and bin25.fa_assembly.RAST.CDS.74_mRNA and bin25.fa_assembly.RAST.CDS.1553 and bin25.fa_assembly.RAST.CDS.74.
- CTP + D-Tagatose 6-phosphate → H+ + CDP + D-Tagatose 1,6-biphosphate in the cytosol. CTP:D-Tagatose 6-phosphate 1-phosphotransferase (EC 2.7.1.11), encoded by bin25.fa_assembly.RAST.CDS.1553_mRNA and bin25.fa_assembly.RAST.CDS.74_mRNA and bin25.fa_assembly.RAST.CDS.1553 and bin25.fa_assembly.RAST.CDS.74.
- UDP-glucose ⇌ UDP-galactose in the cytosol. UDPglucose 4-epimerase (EC 5.1.3.2), encoded by bin25.fa_assembly.RAST.CDS.96_mRNA and bin25.fa_assembly.RAST.CDS.96 and bin25.fa_assembly.RAST.CDS.2148_mRNA and bin25.fa_assembly.RAST.CDS.2148.
- UDP-galactose ⇌ UDP-D-galacto-1,4-furanose in the cytosol. UDP-D-galactopyranose furanomutase (EC 5.4.99.9), encoded by bin25.fa_assembly.RAST.CDS.958 and bin25.fa_assembly.RAST.CDS.958_mRNA.
- UDP-glucose + D-Galactose 1-phosphate ⇌ UDP-galactose + Glucose-1-phosphate in the cytosol. UDPglucose:alpha-D-galactose-1-phosphate uridylyltransferase (EC 2.7.7.12), encoded by bin25.fa_assembly.RAST.CDS.249 and bin25.fa_assembly.RAST.CDS.249_mRNA.
- UTP + D-Galactose 1-phosphate → PPi + UDP-galactose in the cytosol. UTP:alpha-D-galactose-1-phosphate uridylyltransferase (EC 2.7.7.10), encoded by bin25.fa_assembly.RAST.CDS.249 and bin25.fa_assembly.RAST.CDS.249_mRNA.

Genes: bin25.fa_assembly.RAST.CDS.1553_mRNA, bin25.fa_assembly.RAST.CDS.74_mRNA, bin25.fa_assembly.RAST.CDS.1553, bin25.fa_assembly.RAST.CDS.74, bin25.fa_assembly.RAST.CDS.96_mRNA, bin25.fa_assembly.RAST.CDS.96, bin25.fa_assembly.RAST.CDS.2148_mRNA, bin25.fa_assembly.RAST.CDS.2148, bin25.fa_assembly.RAST.CDS.958, bin25.fa_assembly.RAST.CDS.958_mRNA, bin25.fa_assembly.RAST.CDS.249, bin25.fa_assembly.RAST.CDS.249_mRNA